# Metabolic pathways - Edwardsiella tarda (part 1 of 8)
KEGG pathway etd01100
Organism: Edwardsiella tarda (Prokaryotes > Bacteria > Enterobacteria > Edwardsiella)
Derived from the reference map by orthology, which does not show that the pathway is active here.
Class: Pathway map

[Fatty acid biosynthesis, elongation (module M00083, complete in this genome)]
1. Acetyl-[acyl-carrier protein] + Malonyl-[acyl-carrier protein] <=> Acetoacetyl-[acp]. Acetyl-[acyl-carrier protein] + Malonyl-[acyl-carrier protein] <=> Acetoacetyl-[acp] + CO2 + Acyl-carrier protein (R04355, EC 2.3.1.179, 2.3.1.41). Catalysed by 3-oxoacyl-[acyl-carrier-protein] synthase I: ETAF_0773, ETAF_2191; 3-oxoacyl-[acyl-carrier-protein] synthase II: ETAF_0770, ETAF_1896.
2. Acetoacetyl-[acp] <=> (3R)-3-Hydroxybutanoyl-[acyl-carrier protein]. (3R)-3-Hydroxybutanoyl-[acyl-carrier protein] + NADP+ <=> Acetoacetyl-[acp] + NADPH + H+ (R04533, EC 1.1.1.100). Catalysed by 3-oxoacyl-[acyl-carrier protein] reductase: ETAF_0771, ETAF_1898, ETAF_2177.
3. (3R)-3-Hydroxybutanoyl-[acyl-carrier protein] <=> But-2-enoyl-[acyl-carrier protein]. (3R)-3-Hydroxybutanoyl-[acyl-carrier protein] <=> But-2-enoyl-[acyl-carrier protein] + H2O (R04428, EC 4.2.1.59). Catalysed by 3-hydroxyacyl-[acyl-carrier protein] dehydratase / trans-2-decenoyl-[acyl-carrier protein] isomerase: ETAF_1180; 3-hydroxyacyl-[acyl-carrier-protein] dehydratase: ETAF_0690.
4. But-2-enoyl-[acyl-carrier protein] <=> Butyryl-[acp]. Butyryl-[acp] + NAD+ <=> But-2-enoyl-[acyl-carrier protein] + NADH + H+ (R04429, EC 1.3.1.9). Catalysed by enoyl-[acyl-carrier protein] reductase / trans-2-enoyl-CoA reductase (NAD+): ETAF_1690.
5. Butyryl-[acp] + Malonyl-[acyl-carrier protein] <=> 3-Oxohexanoyl-[acp]. Butyryl-[acp] + Malonyl-[acyl-carrier protein] <=> 3-Oxohexanoyl-[acp] + CO2 + Acyl-carrier protein (R04952, EC 2.3.1.179, 2.3.1.41). Catalysed by 3-oxoacyl-[acyl-carrier-protein] synthase I: ETAF_0773, ETAF_2191; 3-oxoacyl-[acyl-carrier-protein] synthase II: ETAF_0770, ETAF_1896.
6. 3-Oxohexanoyl-[acp] <=> (3R)-3-Hydroxyhexanoyl-[acyl-carrier protein]. (3R)-3-Hydroxyhexanoyl-[acyl-carrier protein] + NADP+ <=> 3-Oxohexanoyl-[acp] + NADPH + H+ (R04953, EC 1.1.1.100). Catalysed by 3-oxoacyl-[acyl-carrier protein] reductase: ETAF_0771, ETAF_1898, ETAF_2177.
7. (3R)-3-Hydroxyhexanoyl-[acyl-carrier protein] <=> trans-Hex-2-enoyl-[acp]. (3R)-3-Hydroxyhexanoyl-[acyl-carrier protein] <=> trans-Hex-2-enoyl-[acp] + H2O (R04954, EC 4.2.1.59). Catalysed by 3-hydroxyacyl-[acyl-carrier protein] dehydratase / trans-2-decenoyl-[acyl-carrier protein] isomerase: ETAF_1180; 3-hydroxyacyl-[acyl-carrier-protein] dehydratase: ETAF_0690.
8. trans-Hex-2-enoyl-[acp] <=> Hexanoyl-[acp]. Hexanoyl-[acp] + NAD+ <=> trans-Hex-2-enoyl-[acp] + NADH + H+ (R04955, EC 1.3.1.9). Catalysed by enoyl-[acyl-carrier protein] reductase / trans-2-enoyl-CoA reductase (NAD+): ETAF_1690.
9. Hexanoyl-[acp] + Malonyl-[acyl-carrier protein] <=> 3-Oxooctanoyl-[acp]. Hexanoyl-[acp] + Malonyl-[acyl-carrier protein] <=> 3-Oxooctanoyl-[acp] + CO2 + Acyl-carrier protein (R04957, EC 2.3.1.179, 2.3.1.41). Catalysed by 3-oxoacyl-[acyl-carrier-protein] synthase I: ETAF_0773, ETAF_2191; 3-oxoacyl-[acyl-carrier-protein] synthase II: ETAF_0770, ETAF_1896.
10. 3-Oxooctanoyl-[acp] <=> (3R)-3-Hydroxyoctanoyl-[acyl-carrier protein]. (3R)-3-Hydroxyoctanoyl-[acyl-carrier protein] + NADP+ <=> 3-Oxooctanoyl-[acp] + NADPH + H+ (R04536, EC 1.1.1.100). Catalysed by 3-oxoacyl-[acyl-carrier protein] reductase: ETAF_0771, ETAF_1898, ETAF_2177.
11. (3R)-3-Hydroxyoctanoyl-[acyl-carrier protein] <=> trans-Oct-2-enoyl-[acp]. (3R)-3-Hydroxyoctanoyl-[acyl-carrier protein] <=> trans-Oct-2-enoyl-[acp] + H2O (R04537, EC 4.2.1.59). Catalysed by 3-hydroxyacyl-[acyl-carrier protein] dehydratase / trans-2-decenoyl-[acyl-carrier protein] isomerase: ETAF_1180; 3-hydroxyacyl-[acyl-carrier-protein] dehydratase: ETAF_0690.
12. trans-Oct-2-enoyl-[acp] <=> Octanoyl-[acp]. Octanoyl-[acp] + NAD+ <=> trans-Oct-2-enoyl-[acp] + NADH + H+ (R04958, EC 1.3.1.9). Catalysed by enoyl-[acyl-carrier protein] reductase / trans-2-enoyl-CoA reductase (NAD+): ETAF_1690.
13. Octanoyl-[acp] + Malonyl-[acyl-carrier protein] <=> 3-Oxodecanoyl-[acp]. Octanoyl-[acp] + Malonyl-[acyl-carrier protein] <=> 3-Oxodecanoyl-[acp] + CO2 + Acyl-carrier protein (R04960, EC 2.3.1.179, 2.3.1.41). Catalysed by 3-oxoacyl-[acyl-carrier-protein] synthase I: ETAF_0773, ETAF_2191; 3-oxoacyl-[acyl-carrier-protein] synthase II: ETAF_0770, ETAF_1896.
14. 3-Oxodecanoyl-[acp] <=> (3R)-3-Hydroxydecanoyl-[acyl-carrier protein]. (3R)-3-Hydroxydecanoyl-[acyl-carrier protein] + NADP+ <=> 3-Oxodecanoyl-[acp] + NADPH (R04534, EC 1.1.1.100). Catalysed by 3-oxoacyl-[acyl-carrier protein] reductase: ETAF_0771, ETAF_1898, ETAF_2177.
15. (3R)-3-Hydroxydecanoyl-[acyl-carrier protein] <=> trans-Dec-2-enoyl-[acp]. (3R)-3-Hydroxydecanoyl-[acyl-carrier protein] <=> trans-Dec-2-enoyl-[acp] + H2O (R04535, EC 4.2.1.59). Catalysed by 3-hydroxyacyl-[acyl-carrier protein] dehydratase / trans-2-decenoyl-[acyl-carrier protein] isomerase: ETAF_1180; 3-hydroxyacyl-[acyl-carrier-protein] dehydratase: ETAF_0690.
16. trans-Dec-2-enoyl-[acp] <=> Decanoyl-[acp]. Decanoyl-[acp] + NAD+ <=> trans-Dec-2-enoyl-[acp] + NADH + H+ (R04961, EC 1.3.1.9). Catalysed by enoyl-[acyl-carrier protein] reductase / trans-2-enoyl-CoA reductase (NAD+): ETAF_1690.
17. Decanoyl-[acp] + Malonyl-[acyl-carrier protein] <=> 3-Oxododecanoyl-[acp]. Decanoyl-[acp] + Malonyl-[acyl-carrier protein] <=> 3-Oxododecanoyl-[acp] + CO2 + Acyl-carrier protein (R04963, EC 2.3.1.179, 2.3.1.41). Catalysed by 3-oxoacyl-[acyl-carrier-protein] synthase I: ETAF_0773, ETAF_2191; 3-oxoacyl-[acyl-carrier-protein] synthase II: ETAF_0770, ETAF_1896.
18. 3-Oxododecanoyl-[acp] <=> (3R)-3-Hydroxydodecanoyl-[acyl-carrier protein]. (3R)-3-Hydroxydodecanoyl-[acyl-carrier protein] + NADP+ <=> 3-Oxododecanoyl-[acp] + NADPH + H+ (R04964, EC 1.1.1.100). Catalysed by 3-oxoacyl-[acyl-carrier protein] reductase: ETAF_0771, ETAF_1898, ETAF_2177.
19. (3R)-3-Hydroxydodecanoyl-[acyl-carrier protein] <=> trans-Dodec-2-enoyl-[acp]. (3R)-3-Hydroxydodecanoyl-[acyl-carrier protein] <=> trans-Dodec-2-enoyl-[acp] + H2O (R04965, EC 4.2.1.59). Catalysed by 3-hydroxyacyl-[acyl-carrier protein] dehydratase / trans-2-decenoyl-[acyl-carrier protein] isomerase: ETAF_1180; 3-hydroxyacyl-[acyl-carrier-protein] dehydratase: ETAF_0690.
20. trans-Dodec-2-enoyl-[acp] <=> Dodecanoyl-[acyl-carrier protein]. Dodecanoyl-[acyl-carrier protein] + NAD+ <=> trans-Dodec-2-enoyl-[acp] + NADH + H+ (R04724, EC 1.3.1.9). Catalysed by enoyl-[acyl-carrier protein] reductase / trans-2-enoyl-CoA reductase (NAD+): ETAF_1690.
21. Dodecanoyl-[acyl-carrier protein] + Malonyl-[acyl-carrier protein] <=> 3-Oxotetradecanoyl-[acp]. Dodecanoyl-[acyl-carrier protein] + Malonyl-[acyl-carrier protein] <=> 3-Oxotetradecanoyl-[acp] + CO2 + Acyl-carrier protein (R04726, EC 2.3.1.179, 2.3.1.41). Catalysed by 3-oxoacyl-[acyl-carrier-protein] synthase I: ETAF_0773, ETAF_2191; 3-oxoacyl-[acyl-carrier-protein] synthase II: ETAF_0770, ETAF_1896.
22. 3-Oxotetradecanoyl-[acp] <=> (3R)-3-Hydroxytetradecanoyl-[acyl-carrier protein]. (3R)-3-Hydroxytetradecanoyl-[acyl-carrier protein] + NADP+ <=> 3-Oxotetradecanoyl-[acp] + NADPH + H+ (R04566, EC 1.1.1.100). Catalysed by 3-oxoacyl-[acyl-carrier protein] reductase: ETAF_0771, ETAF_1898, ETAF_2177.
23. (3R)-3-Hydroxytetradecanoyl-[acyl-carrier protein] <=> trans-Tetradec-2-enoyl-[acp]. (3R)-3-Hydroxytetradecanoyl-[acyl-carrier protein] <=> trans-Tetradec-2-enoyl-[acp] + H2O (R04568, EC 4.2.1.59). Catalysed by 3-hydroxyacyl-[acyl-carrier protein] dehydratase / trans-2-decenoyl-[acyl-carrier protein] isomerase: ETAF_1180; 3-hydroxyacyl-[acyl-carrier-protein] dehydratase: ETAF_0690.
24. trans-Tetradec-2-enoyl-[acp] <=> Tetradecanoyl-[acp]. Tetradecanoyl-[acp] + NAD+ <=> trans-Tetradec-2-enoyl-[acp] + NADH + H+ (R04966, EC 1.3.1.9). Catalysed by enoyl-[acyl-carrier protein] reductase / trans-2-enoyl-CoA reductase (NAD+): ETAF_1690.
25. Tetradecanoyl-[acp] + Malonyl-[acyl-carrier protein] <=> 3-Oxohexadecanoyl-[acp]. Tetradecanoyl-[acp] + Malonyl-[acyl-carrier protein] <=> 3-Oxohexadecanoyl-[acp] + CO2 + Acyl-carrier protein (R04968, EC 2.3.1.179, 2.3.1.41). Catalysed by 3-oxoacyl-[acyl-carrier-protein] synthase I: ETAF_0773, ETAF_2191; 3-oxoacyl-[acyl-carrier-protein] synthase II: ETAF_0770, ETAF_1896.
26. 3-Oxohexadecanoyl-[acp] <=> (3R)-3-Hydroxypalmitoyl-[acyl-carrier protein]. (3R)-3-Hydroxypalmitoyl-[acyl-carrier protein] + NADP+ <=> 3-Oxohexadecanoyl-[acp] + NADPH + H+ (R04543, EC 1.1.1.100). Catalysed by 3-oxoacyl-[acyl-carrier protein] reductase: ETAF_0771, ETAF_1898, ETAF_2177.
27. (3R)-3-Hydroxypalmitoyl-[acyl-carrier protein] <=> trans-Hexadec-2-enoyl-[acp]. (3R)-3-Hydroxypalmitoyl-[acyl-carrier protein] <=> trans-Hexadec-2-enoyl-[acp] + H2O (R04544, EC 4.2.1.59). Catalysed by 3-hydroxyacyl-[acyl-carrier protein] dehydratase / trans-2-decenoyl-[acyl-carrier protein] isomerase: ETAF_1180; 3-hydroxyacyl-[acyl-carrier-protein] dehydratase: ETAF_0690.
28. trans-Hexadec-2-enoyl-[acp] <=> Hexadecanoyl-[acp]. Hexadecanoyl-[acp] + NAD+ <=> trans-Hexadec-2-enoyl-[acp] + NADH + H+ (R04969, EC 1.3.1.9). Catalysed by enoyl-[acyl-carrier protein] reductase / trans-2-enoyl-CoA reductase (NAD+): ETAF_1690.

[Tetrahydrofolate biosynthesis, GTP => THF (module M00126, complete in this genome)]
1. GTP <=> Formamidopyrimidine nucleoside triphosphate. GTP + H2O <=> Formamidopyrimidine nucleoside triphosphate (R00428, EC 3.5.4.16). Catalysed by GTP cyclohydrolase IA: ETAF_1078.
2. Formamidopyrimidine nucleoside triphosphate <=> 2,5-Diaminopyrimidine nucleoside triphosphate. Formamidopyrimidine nucleoside triphosphate + H2O <=> 2,5-Diaminopyrimidine nucleoside triphosphate + Formate (R05046, EC 3.5.4.16). Catalysed by GTP cyclohydrolase IA: ETAF_1078.
3. 2,5-Diaminopyrimidine nucleoside triphosphate <=> 2,5-Diamino-6-(5'-triphosphoryl-3',4'-trihydroxy-2'-oxopentyl)-amino-4-oxopyrimidine (R05048, EC 3.5.4.16). Catalysed by GTP cyclohydrolase IA: ETAF_1078.
4. 2,5-Diamino-6-(5'-triphosphoryl-3',4'-trihydroxy-2'-oxopentyl)-amino-4-oxopyrimidine <=> 7,8-Dihydroneopterin 3'-triphosphate. 7,8-Dihydroneopterin 3'-triphosphate + H2O <=> 2,5-Diamino-6-(5'-triphosphoryl-3',4'-trihydroxy-2'-oxopentyl)-amino-4-oxopyrimidine (R04639, EC 3.5.4.16). Catalysed by GTP cyclohydrolase IA: ETAF_1078.
5. 7,8-Dihydroneopterin 3'-triphosphate <=> Dihydroneopterin phosphate. 7,8-Dihydroneopterin 3'-triphosphate + H2O <=> Dihydroneopterin phosphate + Diphosphate (R04638, EC 3.6.1.67). Catalysed by dihydroneopterin triphosphate diphosphatase: ETAF_1331.
6. Dihydroneopterin phosphate <=> 7,8-Dihydroneopterin. Reaction R04621. No gene is listed for this step.
  Alternative to steps 5-6: 7,8-Dihydroneopterin 3'-triphosphate <=> 7,8-Dihydroneopterin. 7,8-Dihydroneopterin 3'-triphosphate + 3 H2O <=> 7,8-Dihydroneopterin + 3 Orthophosphate (R04620, EC 3.1.3.1). Catalysed by alkaline phosphatase: ETAF_2622.
7. 7,8-Dihydroneopterin <=> 6-(Hydroxymethyl)-7,8-dihydropterin. 7,8-Dihydroneopterin <=> Glycolaldehyde + 6-(Hydroxymethyl)-7,8-dihydropterin (R03504, EC 4.1.2.25). Catalysed by 7,8-dihydroneopterin aldolase/epimerase/oxygenase: ETAF_0412.
8. 6-(Hydroxymethyl)-7,8-dihydropterin <=> 6-Hydroxymethyl-7,8-dihydropterin diphosphate. ATP + 6-(Hydroxymethyl)-7,8-dihydropterin <=> AMP + 6-Hydroxymethyl-7,8-dihydropterin diphosphate (R03503, EC 2.7.6.3). Catalysed by 2-amino-4-hydroxy-6-hydroxymethyldihydropteridine diphosphokinase: ETAF_0630.
9. From the product of step 7: 6-(Hydroxymethyl)-7,8-dihydropterin <=> Dihydropteroate. 6-(Hydroxymethyl)-7,8-dihydropterin + 4-Aminobenzoate <=> Dihydropteroate + H2O (R03066, EC 2.5.1.15). Catalysed by dihydropteroate synthase: ETAF_0355.
10. From the product of step 8: 6-Hydroxymethyl-7,8-dihydropterin diphosphate <=> Dihydropteroate. 6-Hydroxymethyl-7,8-dihydropterin diphosphate + 4-Aminobenzoate <=> Diphosphate + Dihydropteroate (R03067, EC 2.5.1.15). Catalysed by dihydropteroate synthase: ETAF_0355.
11. Dihydropteroate <=> Dihydrofolate. ATP + Dihydropteroate + L-Glutamate <=> ADP + Orthophosphate + Dihydrofolate (R02237, EC 6.3.2.12, 6.3.2.17). Catalysed by dihydrofolate synthase / folylpolyglutamate synthase: ETAF_2182.
12. Dihydrofolate <=> Tetrahydrofolate. Tetrahydrofolate + NAD+ <=> Dihydrofolate + NADH + H+ (R00936, EC 1.5.1.3). Catalysed by dihydrofolate reductase: ETAF_0543; dihydromonapterin reductase / dihydrofolate reductase: folM (ETAF_1585). Alternatively: Tetrahydrofolate + NADP+ <=> Dihydrofolate + NADPH + H+ (R00939, EC 1.5.1.3). Catalysed by dihydrofolate reductase: ETAF_0543; dihydromonapterin reductase / dihydrofolate reductase: folM.

[De novo purine biosynthesis, PRPP + glutamine => IMP (module M00048, complete in this genome)]
1. 5-Phospho-alpha-D-ribose 1-diphosphate + L-Glutamine <=> 5-Phosphoribosylamine. 5-Phosphoribosylamine + Diphosphate + L-Glutamate <=> L-Glutamine + 5-Phospho-alpha-D-ribose 1-diphosphate + H2O (R01072, EC 2.4.2.14). Catalysed by amidophosphoribosyltransferase: ETAF_2179.
2. 5-Phosphoribosylamine <=> 5'-Phosphoribosylglycinamide. ATP + 5-Phosphoribosylamine + Glycine <=> ADP + Orthophosphate + 5'-Phosphoribosylglycinamide (R04144, EC 6.3.4.13). Catalysed by phosphoribosylamine---glycine ligase: ETAF_0158.
3. 5'-Phosphoribosylglycinamide <=> 5'-Phosphoribosyl-N-formylglycinamide. 10-Formyltetrahydrofolate + 5'-Phosphoribosylglycinamide <=> Tetrahydrofolate + 5'-Phosphoribosyl-N-formylglycinamide (R04325, EC 2.1.2.2). Catalysed by phosphoribosylglycinamide formyltransferase 1: ETAF_1012. Alternatively: Formate + ATP + 5'-Phosphoribosylglycinamide <=> ADP + Orthophosphate + 5'-Phosphoribosyl-N-formylglycinamide (R06974, EC 6.3.1.21). Catalysed by phosphoribosylglycinamide formyltransferase 2: ETAF_1658.
4. 5'-Phosphoribosyl-N-formylglycinamide <=> 2-(Formamido)-N1-(5'-phosphoribosyl)acetamidine. ATP + 5'-Phosphoribosyl-N-formylglycinamide + L-Glutamine + H2O <=> ADP + Orthophosphate + 2-(Formamido)-N1-(5'-phosphoribosyl)acetamidine + L-Glutamate (R04463, EC 6.3.5.3). Catalysed by phosphoribosylformylglycinamidine synthase: ETAF_0717.
5. 2-(Formamido)-N1-(5'-phosphoribosyl)acetamidine <=> Aminoimidazole ribotide. ATP + 2-(Formamido)-N1-(5'-phosphoribosyl)acetamidine <=> ADP + Orthophosphate + Aminoimidazole ribotide (R04208, EC 6.3.3.1). Catalysed by phosphoribosylformylglycinamidine cyclo-ligase: ETAF_1013.
6. Aminoimidazole ribotide <=> 5-Carboxyamino-1-(5-phospho-D-ribosyl)imidazole. ATP + Aminoimidazole ribotide + HCO3- <=> ADP + Orthophosphate + 5-Carboxyamino-1-(5-phospho-D-ribosyl)imidazole (R07404, EC 6.3.4.18). Catalysed by 5-(carboxyamino)imidazole ribonucleotide synthase: ETAF_2435.
7. 5-Carboxyamino-1-(5-phospho-D-ribosyl)imidazole <=> 1-(5-Phospho-D-ribosyl)-5-amino-4-imidazolecarboxylate (R07405, EC 5.4.99.18). Catalysed by 5-(carboxyamino)imidazole ribonucleotide mutase: ETAF_2434.
8. 1-(5-Phospho-D-ribosyl)-5-amino-4-imidazolecarboxylate <=> 1-(5'-Phosphoribosyl)-5-amino-4-(N-succinocarboxamide)-imidazole. ATP + 1-(5-Phospho-D-ribosyl)-5-amino-4-imidazolecarboxylate + L-Aspartate <=> ADP + Orthophosphate + 1-(5'-Phosphoribosyl)-5-amino-4-(N-succinocarboxamide)-imidazole (R04591, EC 6.3.2.6). Catalysed by phosphoribosylaminoimidazole-succinocarboxamide synthase: ETAF_1025.
9. 1-(5'-Phosphoribosyl)-5-amino-4-(N-succinocarboxamide)-imidazole <=> 1-(5'-Phosphoribosyl)-5-amino-4-imidazolecarboxamide. 1-(5'-Phosphoribosyl)-5-amino-4-(N-succinocarboxamide)-imidazole <=> Fumarate + 1-(5'-Phosphoribosyl)-5-amino-4-imidazolecarboxamide (R04559, EC 4.3.2.2). Catalysed by adenylosuccinate lyase: ETAF_1855.
10. 1-(5'-Phosphoribosyl)-5-amino-4-imidazolecarboxamide <=> 1-(5'-Phosphoribosyl)-5-formamido-4-imidazolecarboxamide. 10-Formyltetrahydrofolate + 1-(5'-Phosphoribosyl)-5-amino-4-imidazolecarboxamide <=> Tetrahydrofolate + 1-(5'-Phosphoribosyl)-5-formamido-4-imidazolecarboxamide (R04560, EC 2.1.2.3). Catalysed by phosphoribosylaminoimidazolecarboxamide formyltransferase / IMP cyclohydrolase: ETAF_0159.
11. 1-(5'-Phosphoribosyl)-5-formamido-4-imidazolecarboxamide <=> IMP. IMP + H2O <=> 1-(5'-Phosphoribosyl)-5-formamido-4-imidazolecarboxamide (R01127, EC 3.5.4.10). Catalysed by phosphoribosylaminoimidazolecarboxamide formyltransferase / IMP cyclohydrolase: ETAF_0159.

[Pentose phosphate pathway (Pentose phosphate cycle) (module M00004, complete in this genome)]
1. beta-D-Glucose 6-phosphate <=> D-Glucono-1,5-lactone 6-phosphate. beta-D-Glucose 6-phosphate + NADP+ <=> D-Glucono-1,5-lactone 6-phosphate + NADPH + H+ (R02736, EC 1.1.1.363, 1.1.1.49). Catalysed by glucose-6-phosphate 1-dehydrogenase: ETAF_1344. Alternatively: beta-D-Glucose 6-phosphate + NAD+ <=> D-Glucono-1,5-lactone 6-phosphate + NADH + H+ (R10907, EC 1.1.1.363). Catalysed by glucose-6-phosphate 1-dehydrogenase: ETAF_1344.
2. D-Glucono-1,5-lactone 6-phosphate <=> 6-Phospho-D-gluconate. D-Glucono-1,5-lactone 6-phosphate + H2O <=> 6-Phospho-D-gluconate (R02035, EC 3.1.1.31). Catalysed by 6-phosphogluconolactonase: ETAF_1345.
3. 6-Phospho-D-gluconate <=> D-Ribulose 5-phosphate. 6-Phospho-D-gluconate + NADP+ <=> D-Ribulose 5-phosphate + CO2 + NADPH + H+ (R01528, EC 1.1.1.44). Catalysed by 6-phosphogluconate dehydrogenase: ETAF_1126. Alternatively: 6-Phospho-D-gluconate + NAD+ <=> D-Ribulose 5-phosphate + CO2 + NADH + H+ (R10221, EC 1.1.1.343). Catalysed by 6-phosphogluconate dehydrogenase: ETAF_1126.
4. D-Ribulose 5-phosphate <=> D-Xylulose 5-phosphate (R01529, EC 5.1.3.1). Catalysed by ribulose-phosphate 3-epimerase: ETAF_2947.
5. From the product of step 3: D-Ribulose 5-phosphate <=> D-Ribose 5-phosphate. D-Ribose 5-phosphate <=> D-Ribulose 5-phosphate (R01056, EC 5.3.1.6). Catalysed by ribose 5-phosphate isomerase A: ETAF_2680.
6. D-Ribose 5-phosphate + D-Xylulose 5-phosphate <=> Sedoheptulose 7-phosphate + D-Glyceraldehyde 3-phosphate. Sedoheptulose 7-phosphate + D-Glyceraldehyde 3-phosphate <=> D-Ribose 5-phosphate + D-Xylulose 5-phosphate (R01641, EC 2.2.1.1). Catalysed by transketolase: ETAF_1157, ETAF_1158, ETAF_2688.
7. Sedoheptulose 7-phosphate + D-Glyceraldehyde 3-phosphate <=> D-Erythrose 4-phosphate + D-Fructose 6-phosphate (R08575, EC 2.2.1.2). Catalysed by transaldolase: ETAF_0518.
8. D-Erythrose 4-phosphate + D-Xylulose 5-phosphate <=> D-Fructose 6-phosphate + D-Glyceraldehyde 3-phosphate. D-Fructose 6-phosphate + D-Glyceraldehyde 3-phosphate <=> D-Erythrose 4-phosphate + D-Xylulose 5-phosphate (R01067, EC 2.2.1.1). Catalysed by transketolase: ETAF_1157, ETAF_1158, ETAF_2688.
9. D-Fructose 6-phosphate <=> alpha-D-Glucose 6-phosphate. alpha-D-Glucose 6-phosphate <=> D-Fructose 6-phosphate (R13199, EC 5.3.1.9). Catalysed by glucose-6-phosphate isomerase: ETAF_0175.
10. alpha-D-Glucose 6-phosphate <=> beta-D-Glucose 6-phosphate (R02739, EC 5.1.3.15, 5.3.1.9). Catalysed by glucose-6-phosphate 1-epimerase: yeaD (ETAF_1376); glucose-6-phosphate isomerase: ETAF_0175.

[Citrate cycle (TCA cycle, Krebs cycle) (module M00009, complete in this genome)]
1. Acetyl-CoA + Oxaloacetate <=> Citrate. Citrate + CoA <=> Acetyl-CoA + H2O + Oxaloacetate (R00351, EC 2.3.3.1). Catalysed by citrate synthase: ETAF_2330.
2. Citrate <=> Isocitrate. Citrate <=> cis-Aconitate + H2O (R01325, EC 4.2.1.3). Catalysed by aconitate hydratase 2 / 2-methylisocitrate dehydratase: ETAF_0608. Then: Isocitrate <=> cis-Aconitate + H2O (R01900, EC 4.2.1.3). Catalysed by aconitate hydratase 2 / 2-methylisocitrate dehydratase: ETAF_0608. Alternatively: Citrate <=> Isocitrate (R01324, EC 4.2.1.3). Catalysed by aconitate hydratase 2 / 2-methylisocitrate dehydratase: ETAF_0608.
3. Isocitrate <=> 2-Oxoglutarate. Isocitrate + NADP+ <=> Oxalosuccinate + NADPH + H+ (R01899, EC 1.1.1.42). Catalysed by isocitrate dehydrogenase: ETAF_1849. Then: Oxalosuccinate <=> 2-Oxoglutarate + CO2 (R00268, EC 1.1.1.42). Catalysed by isocitrate dehydrogenase: ETAF_1849. Alternatively: Isocitrate + NADP+ <=> 2-Oxoglutarate + CO2 + NADPH + H+ (R00267, EC 1.1.1.42). Catalysed by isocitrate dehydrogenase: ETAF_1849.
4. 2-Oxoglutarate + Enzyme N6-(lipoyl)lysine => [Dihydrolipoyllysine-residue succinyltransferase] S-succinyldihydrolipoyllysine. 2-Oxoglutarate + Thiamin diphosphate <=> 3-Carboxy-1-hydroxypropyl-ThPP + CO2 (R00621, EC 1.2.4.2). Catalysed by 2-oxoglutarate dehydrogenase E1 component: ETAF_2325. Then: 3-Carboxy-1-hydroxypropyl-ThPP + Enzyme N6-(lipoyl)lysine <=> [Dihydrolipoyllysine-residue succinyltransferase] S-succinyldihydrolipoyllysine + Thiamin diphosphate (R03316, EC 1.2.4.2). Catalysed by 2-oxoglutarate dehydrogenase E1 component: ETAF_2325. Alternatively: 2-Oxoglutarate + Enzyme N6-(lipoyl)lysine <=> [Dihydrolipoyllysine-residue succinyltransferase] S-succinyldihydrolipoyllysine + CO2 (R01700, EC 1.2.4.2). Catalysed by 2-oxoglutarate dehydrogenase E1 component: ETAF_2325.
5. [Dihydrolipoyllysine-residue succinyltransferase] S-succinyldihydrolipoyllysine => Succinyl-CoA + Enzyme N6-(dihydrolipoyl)lysine. Succinyl-CoA + Enzyme N6-(dihydrolipoyl)lysine <=> CoA + [Dihydrolipoyllysine-residue succinyltransferase] S-succinyldihydrolipoyllysine (R02570, EC 2.3.1.61). Catalysed by 2-oxoglutarate dehydrogenase E2 component (dihydrolipoamide succinyltransferase): ETAF_2324.
6. Enzyme N6-(dihydrolipoyl)lysine <=> Enzyme N6-(lipoyl)lysine. Enzyme N6-(dihydrolipoyl)lysine + NAD+ <=> Enzyme N6-(lipoyl)lysine + NADH + H+ (R07618, EC 1.8.1.4). Catalysed by dihydrolipoyl dehydrogenase: ETAF_0606, ETAF_3140.
7. Succinyl-CoA <=> Succinate. ATP + Succinate + CoA <=> ADP + Orthophosphate + Succinyl-CoA (R00405, EC 6.2.1.5). Catalysed by succinyl-CoA synthetase alpha subunit: ETAF_2322; succinyl-CoA synthetase beta subunit: ETAF_2323.
8. Succinate <=> Fumarate. Quinone + Succinate <=> Hydroquinone + Fumarate (R02164, EC 1.3.5.1). Catalysed by succinate dehydrogenase flavoprotein subunit: ETAF_2327; succinate dehydrogenase iron-sulfur subunit: ETAF_2326; succinate dehydrogenase cytochrome b subunit: ETAF_2329; succinate dehydrogenase membrane anchor subunit: ETAF_2328; succinate dehydrogenase flavoprotein subunit: ETAF_0292; succinate dehydrogenase iron-sulfur subunit: ETAF_0291; succinate dehydrogenase subunit C: ETAF_0290; succinate dehydrogenase subunit D: ETAF_0289.
9. Fumarate <=> (S)-Malate. (S)-Malate <=> Fumarate + H2O (R01082, EC 4.2.1.2). Catalysed by fumarate hydratase, class I: ETAF_1912; fumarate hydratase, class II: ETAF_1545.
10. (S)-Malate <=> Oxaloacetate. (S)-Malate + NAD+ <=> Oxaloacetate + NADH + H+ (R00342, EC 1.1.1.37). Catalysed by malate dehydrogenase: ETAF_0341.

[Valine/isoleucine biosynthesis, pyruvate => valine / 2-oxobutanoate => isoleucine (module M00019, complete in this genome)]
1. Pyruvate <=> (S)-2-Acetolactate. (S)-2-Acetolactate + CO2 <=> 2 Pyruvate (R00226, EC 2.2.1.6). Catalysed by acetolactate synthase I/II/III large subunit: ETAF_0061, ETAF_0570; acetolactate synthase I/III small subunit: ETAF_0571; acetolactate synthase II small subunit: ETAF_0062.
2. (S)-2-Acetolactate <=> 3-Hydroxy-3-methyl-2-oxobutanoic acid (R05071, EC 1.1.1.86). Catalysed by ketol-acid reductoisomerase: ETAF_0067.
3. 3-Hydroxy-3-methyl-2-oxobutanoic acid => (R)-2,3-Dihydroxy-3-methylbutanoate. (R)-2,3-Dihydroxy-3-methylbutanoate + NADP+ <=> 3-Hydroxy-3-methyl-2-oxobutanoic acid + NADPH + H+ (R04440, EC 1.1.1.86). Catalysed by ketol-acid reductoisomerase: ETAF_0067.
  Alternative to steps 2-3: (S)-2-Acetolactate => (R)-2,3-Dihydroxy-3-methylbutanoate. (R)-2,3-Dihydroxy-3-methylbutanoate + NADP+ <=> (S)-2-Acetolactate + NADPH + H+ (R04439, EC 1.1.1.86). Catalysed by ketol-acid reductoisomerase: ETAF_0067.
4. (R)-2,3-Dihydroxy-3-methylbutanoate <=> 3-Methyl-2-oxobutanoic acid. (R)-2,3-Dihydroxy-3-methylbutanoate <=> 3-Methyl-2-oxobutanoic acid + H2O (R04441, EC 4.2.1.9). Catalysed by dihydroxy-acid dehydratase: ETAF_0064.
5. 3-Methyl-2-oxobutanoic acid <=> L-Valine. L-Valine + 2-Oxoglutarate <=> 3-Methyl-2-oxobutanoic acid + L-Glutamate (R01214, EC 2.6.1.42). Catalysed by branched-chain amino acid aminotransferase: ETAF_0063.
6. New starting compound: 2-Oxobutanoate <=> (S)-2-Aceto-2-hydroxybutanoate. Pyruvate + 2-Oxobutanoate <=> (S)-2-Aceto-2-hydroxybutanoate + CO2 (R08648, EC 2.2.1.6). Catalysed by acetolactate synthase I/II/III large subunit: ETAF_0061, ETAF_0570; acetolactate synthase I/III small subunit: ETAF_0571; acetolactate synthase II small subunit: ETAF_0062.
7. (S)-2-Aceto-2-hydroxybutanoate <=> (R)-3-Hydroxy-3-methyl-2-oxopentanoate (R05069, EC 1.1.1.86). Catalysed by ketol-acid reductoisomerase: ETAF_0067.
8. (R)-3-Hydroxy-3-methyl-2-oxopentanoate => (R)-2,3-Dihydroxy-3-methylpentanoate. (R)-2,3-Dihydroxy-3-methylpentanoate + NADP+ <=> (R)-3-Hydroxy-3-methyl-2-oxopentanoate + NADPH + H+ (R05068, EC 1.1.1.86). Catalysed by ketol-acid reductoisomerase: ETAF_0067.
9. (R)-2,3-Dihydroxy-3-methylpentanoate <=> (S)-3-Methyl-2-oxopentanoic acid. (R)-2,3-Dihydroxy-3-methylpentanoate <=> (S)-3-Methyl-2-oxopentanoic acid + H2O (R05070, EC 4.2.1.9). Catalysed by dihydroxy-acid dehydratase: ETAF_0064.
10. (S)-3-Methyl-2-oxopentanoic acid <=> L-Isoleucine. L-Isoleucine + 2-Oxoglutarate <=> (S)-3-Methyl-2-oxopentanoic acid + L-Glutamate (R02199, EC 2.6.1.42). Catalysed by branched-chain amino acid aminotransferase: ETAF_0063.

[Heme biosynthesis, plants and bacteria, glutamate => heme (module M00121, complete in this genome)]
1. L-Glutamate <=> L-Glutamyl-tRNA(Glu). tRNA(Glu) + L-Glutamate + ATP <=> L-Glutamyl-tRNA(Glu) + Diphosphate + AMP (R05578, EC 6.1.1.17). Catalysed by glutamyl-tRNA synthetase: ETAF_1064.
2. L-Glutamyl-tRNA(Glu) <=> (S)-4-Amino-5-oxopentanoate. L-Glutamyl-tRNA(Glu) + NADPH + H+ <=> (S)-4-Amino-5-oxopentanoate + tRNA(Glu) + NADP+ (R04109, EC 1.2.1.70). Catalysed by glutamyl-tRNA reductase: ETAF_1301.
3. (S)-4-Amino-5-oxopentanoate <=> 5-Aminolevulinate. 5-Aminolevulinate <=> (S)-4-Amino-5-oxopentanoate (R02272, EC 5.4.3.8). Catalysed by glutamate-1-semialdehyde 2,1-aminomutase: ETAF_2518.
4. 5-Aminolevulinate <=> Porphobilinogen. 2 5-Aminolevulinate <=> Porphobilinogen + 2 H2O (R00036, EC 4.2.1.24). Catalysed by porphobilinogen synthase: ETAF_0127.
5. Porphobilinogen <=> Hydroxymethylbilane. 4 Porphobilinogen + H2O <=> Hydroxymethylbilane + 4 Ammonia (R00084, EC 2.5.1.61). Catalysed by hydroxymethylbilane synthase: ETAF_0090.
6. Hydroxymethylbilane <=> Uroporphyrinogen III. Hydroxymethylbilane <=> Uroporphyrinogen III + H2O (R03165, EC 4.2.1.75). Catalysed by uroporphyrinogen-III synthase: ETAF_0089.
7. Uroporphyrinogen III <=> Coproporphyrinogen III. Uroporphyrinogen III <=> Coproporphyrinogen III + 4 CO2 (R03197, EC 4.1.1.37). Catalysed by uroporphyrinogen decarboxylase: ETAF_0153.
8. Coproporphyrinogen III <=> Protoporphyrinogen IX. Coproporphyrinogen III + Oxygen <=> Protoporphyrinogen IX + 2 CO2 + 2 H2O (R03220, EC 1.3.3.3). Catalysed by coproporphyrinogen III oxidase: ETAF_1051. Alternatively: Coproporphyrinogen III + 2 S-Adenosyl-L-methionine <=> Protoporphyrinogen IX + 2 CO2 + 2 L-Methionine + 2 5'-Deoxyadenosine (R06895, EC 1.3.98.3). Catalysed by oxygen-independent coproporphyrinogen III oxidase: ETAF_3160.
9. Protoporphyrinogen IX <=> Protoporphyrin. Protoporphyrinogen IX + 3 Quinone <=> Protoporphyrin + 3 Hydroquinone (R09489, EC 1.3.5.3). Catalysed by menaquinone-dependent protoporphyrinogen oxidase: hemG (ETAF_0135).
10. Protoporphyrin <=> Heme. Protoporphyrin + Fe2+ <=> Heme + 2 H+ (R00310, EC 4.98.1.1). Catalysed by protoporphyrin/coproporphyrin ferrochelatase: hemH (ETAF_0956).

[Histidine biosynthesis, PRPP => histidine (module M00026, complete in this genome)]
1. 5-Phospho-alpha-D-ribose 1-diphosphate <=> 1-(5-Phospho-D-ribosyl)-ATP. 1-(5-Phospho-D-ribosyl)-ATP + Diphosphate <=> ATP + 5-Phospho-alpha-D-ribose 1-diphosphate (R01071, EC 2.4.2.17). Catalysed by ATP phosphoribosyltransferase: ETAF_2052.
2. 1-(5-Phospho-D-ribosyl)-ATP <=> Phosphoribosyl-AMP. 1-(5-Phospho-D-ribosyl)-ATP + H2O <=> Phosphoribosyl-AMP + Diphosphate (R04035, EC 3.6.1.31). Catalysed by phosphoribosyl-AMP cyclohydrolase / phosphoribosyl-ATP pyrophosphohydrolase: ETAF_2059.
3. Phosphoribosyl-AMP <=> 5-(5-Phospho-D-ribosylaminoformimino)-1-(5-phosphoribosyl)-imidazole-4-carboxamide. Phosphoribosyl-AMP + H2O <=> 5-(5-Phospho-D-ribosylaminoformimino)-1-(5-phosphoribosyl)-imidazole-4-carboxamide (R04037, EC 3.5.4.19). Catalysed by phosphoribosyl-AMP cyclohydrolase / phosphoribosyl-ATP pyrophosphohydrolase: ETAF_2059.
4. 5-(5-Phospho-D-ribosylaminoformimino)-1-(5-phosphoribosyl)-imidazole-4-carboxamide <=> N-(5'-Phospho-D-1'-ribulosylformimino)-5-amino-1-(5''-phospho-D-ribosyl)-4-imidazolecarboxamide (R04640, EC 5.3.1.16). Catalysed by phosphoribosylformimino-5-aminoimidazole carboxamide ribotide isomerase: ETAF_2057.
5. N-(5'-Phospho-D-1'-ribulosylformimino)-5-amino-1-(5''-phospho-D-ribosyl)-4-imidazolecarboxamide <=> D-erythro-1-(Imidazol-4-yl)glycerol 3-phosphate. N-(5'-Phospho-D-1'-ribulosylformimino)-5-amino-1-(5''-phospho-D-ribosyl)-4-imidazolecarboxamide + L-Glutamine <=> D-erythro-1-(Imidazol-4-yl)glycerol 3-phosphate + 1-(5'-Phosphoribosyl)-5-amino-4-imidazolecarboxamide + L-Glutamate (R04558, EC 4.3.2.10). Catalysed by imidazole glycerol-phosphate synthase subunit HisF: ETAF_2058; imidazole glycerol-phosphate synthase subunit HisH: ETAF_2056.
6. D-erythro-1-(Imidazol-4-yl)glycerol 3-phosphate <=> 3-(Imidazol-4-yl)-2-oxopropyl phosphate. D-erythro-1-(Imidazol-4-yl)glycerol 3-phosphate <=> 3-(Imidazol-4-yl)-2-oxopropyl phosphate + H2O (R03457, EC 4.2.1.19). Catalysed by imidazoleglycerol-phosphate dehydratase / histidinol-phosphatase: ETAF_2055.
7. 3-(Imidazol-4-yl)-2-oxopropyl phosphate <=> L-Histidinol phosphate. L-Histidinol phosphate + 2-Oxoglutarate <=> 3-(Imidazol-4-yl)-2-oxopropyl phosphate + L-Glutamate (R03243, EC 2.6.1.9). Catalysed by histidinol-phosphate aminotransferase: ETAF_0399, ETAF_2054.
8. L-Histidinol phosphate <=> L-Histidinol. L-Histidinol phosphate + H2O <=> L-Histidinol + Orthophosphate (R03013, EC 3.1.3.15). Catalysed by imidazoleglycerol-phosphate dehydratase / histidinol-phosphatase: ETAF_2055.
9. L-Histidinol <=> L-Histidinal. L-Histidinol + NAD+ <=> L-Histidinal + NADH + H+ (R03012, EC 1.1.1.23). Catalysed by histidinol dehydrogenase: ETAF_2053.
10. L-Histidinal <=> L-Histidine. L-Histidinal + H2O + NAD+ <=> L-Histidine + NADH + H+ (R01163, EC 1.1.1.23). Catalysed by histidinol dehydrogenase: ETAF_2053.

[KDO2-lipid A biosynthesis, Raetz pathway, LpxL-LpxM type (module M00060, complete in this genome)]
1. UDP-N-acetyl-alpha-D-glucosamine <=> UDP-3-O-(3-hydroxytetradecanoyl)-N-acetylglucosamine. (3R)-3-Hydroxytetradecanoyl-[acyl-carrier protein] + UDP-N-acetyl-alpha-D-glucosamine <=> Acyl-carrier protein + UDP-3-O-(3-hydroxytetradecanoyl)-N-acetylglucosamine (R04567, EC 2.3.1.129). Catalysed by UDP-N-acetylglucosamine acyltransferase: ETAF_0691.
2. UDP-3-O-(3-hydroxytetradecanoyl)-N-acetylglucosamine <=> UDP-3-O-(3-hydroxytetradecanoyl)-D-glucosamine. UDP-3-O-(3-hydroxytetradecanoyl)-N-acetylglucosamine + H2O <=> UDP-3-O-(3-hydroxytetradecanoyl)-D-glucosamine + Acetate (R04587, EC 3.5.1.108). Catalysed by UDP-3-O-[3-hydroxymyristoyl] N-acetylglucosamine deacetylase: ETAF_0588.
3. UDP-3-O-(3-hydroxytetradecanoyl)-D-glucosamine <=> UDP-2,3-bis(3-hydroxytetradecanoyl)glucosamine. UDP-3-O-(3-hydroxytetradecanoyl)-D-glucosamine + (3R)-3-Hydroxytetradecanoyl-[acyl-carrier protein] <=> UDP-2,3-bis(3-hydroxytetradecanoyl)glucosamine + Acyl-carrier protein (R04550, EC 2.3.1.191). Catalysed by UDP-3-O-[3-hydroxymyristoyl] glucosamine N-acyltransferase: ETAF_0689.
4. UDP-2,3-bis(3-hydroxytetradecanoyl)glucosamine <=> Lipid X. UDP-2,3-bis(3-hydroxytetradecanoyl)glucosamine + H2O <=> UMP + Lipid X (R04549, EC 3.6.1.54). Catalysed by UDP-2,3-diacylglucosamine hydrolase: ETAF_2432.
5. UDP-2,3-bis(3-hydroxytetradecanoyl)glucosamine + Lipid X <=> Lipid A disaccharide. UDP-2,3-bis(3-hydroxytetradecanoyl)glucosamine + Lipid X <=> UDP + Lipid A disaccharide (R04606, EC 2.4.1.182). Catalysed by lipid-A-disaccharide synthase: ETAF_0692.
